A KEGG organism pathway
Organism: Halodesulfurarchaeum formicicum HSR6 (Prokaryotes > Archaea > Methanobacteriota > Halodesulfurarchaeum)
Genes are placed on KEGG's reference pathway by orthology. The organism may not use every step.

Genes:
* HSR6_0143: preprotein translocase subunit SecD [K03072]
* HSR6_0142: preprotein translocase subunit SecF [K03074]
* secY (HSR6_0339): preprotein translocase subunit SecY [K03076]
* ftsY (HSR6_2112): signal recognition particle-docking protein FtsY [K03110]
* HSR6_2115: signal recognition particle protein Srp54 [K03106; EC 3.6.5.4]
* HSR6_0832: twin-arginine translocation protein, TatA/E family subunit [K03116]
* HSR6_2066: preprotein translocase subunit TatC [K03118]
* HSR6_2067: preprotein translocase subunit TatC [K03118]

The pathway described above: Bacterial secretion system - Halodesulfurarchaeum formicicum HSR6
KEGG pathway hhsr03070
Class: Environmental Information Processing > Membrane transport

Gram-negative bacteria secrete a wide range of proteins whose functions include biogenesis of organelles, such as pilli and flagella, nutrient acquisition, virulence, and efflux of drugs and other toxins. Six distinct secretion systems have been shown to mediate protein export through the inner and outer membranes of Gram-negative bacteria. These pathways are highly conserved throughout the Gram-negative bacterial species. In Gram-positive bacteria, secreted proteins are commonly translocated across the single membrane by the Sec pathway or the two-arginine (Tat) pathway.
